Pathway: Phenylalanine metabolism - Serratia marcescens subsp. marcescens Db11
KEGG pathway smac00360
Organism: Serratia marcescens subsp. marcescens Db11 (Prokaryotes > Bacteria > Enterobacteria > Serratia)
Derived from the reference map by orthology, which does not show that the pathway is active here.
Class: Metabolism > Amino acid metabolism

[Phenylacetate degradation, phenylaxetate => acetyl-CoA/succinyl-CoA (module M00878, complete in this genome)]
Step 1: Phenylacetic acid => Phenylacetyl-CoA. ATP + Phenylacetic acid + CoA <=> AMP + Diphosphate + Phenylacetyl-CoA (R02539, EC 6.2.1.30). Catalysed by phenylacetate-CoA ligase: paaK (SMDB11_2356).
Step 2: Phenylacetyl-CoA => 2-(1,2-Epoxy-1,2-dihydrophenyl)acetyl-CoA. Phenylacetyl-CoA + Oxygen + NADPH + H+ <=> 2-(1,2-Epoxy-1,2-dihydrophenyl)acetyl-CoA + H2O + NADP+ (R09838, EC 1.14.13.149). Catalysed by ring-1,2-phenylacetyl-CoA epoxidase subunit PaaA: paaA (SMDB11_2346); ring-1,2-phenylacetyl-CoA epoxidase subunit PaaB: paaB (SMDB11_2347); ring-1,2-phenylacetyl-CoA epoxidase subunit PaaC: paaC (SMDB11_2348); ring-1,2-phenylacetyl-CoA epoxidase subunit PaaD: paaD (SMDB11_2349); ring-1,2-phenylacetyl-CoA epoxidase subunit PaaE: paaE (SMDB11_2350).
Step 3: 2-(1,2-Epoxy-1,2-dihydrophenyl)acetyl-CoA <=> 2-Oxepin-2(3H)-ylideneacetyl-CoA (R09837, EC 5.3.3.18). Catalysed by 2-(1,2-epoxy-1,2-dihydrophenyl)acetyl-CoA isomerase: paaG (SMDB11_2352).
Step 4: 2-Oxepin-2(3H)-ylideneacetyl-CoA => 3-Oxo-5,6-dehydrosuberyl-CoA semialdehyde. 2-Oxepin-2(3H)-ylideneacetyl-CoA + H2O <=> 3-Oxo-5,6-dehydrosuberyl-CoA semialdehyde (R09836, EC 3.3.2.12). Catalysed by oxepin-CoA hydrolase / 3-oxo-5,6-dehydrosuberyl-CoA semialdehyde dehydrogenase: paaZ (SMDB11_2345).
Step 5: 3-Oxo-5,6-dehydrosuberyl-CoA semialdehyde => 3-Oxo-5,6-dehydrosuberyl-CoA. 3-Oxo-5,6-dehydrosuberyl-CoA semialdehyde + NADP+ + H2O <=> 3-Oxo-5,6-dehydrosuberyl-CoA + NADPH + H+ (R09820, EC 1.2.1.91). Catalysed by oxepin-CoA hydrolase / 3-oxo-5,6-dehydrosuberyl-CoA semialdehyde dehydrogenase: paaZ.
Step 6: 3-Oxo-5,6-dehydrosuberyl-CoA => 5-Carboxy-2-pentenoyl-CoA. 3-Oxo-5,6-dehydrosuberyl-CoA + CoA <=> 5-Carboxy-2-pentenoyl-CoA + Acetyl-CoA (R09839, EC 2.3.1.223). Catalysed by 3-oxo-5,6-didehydrosuberyl-CoA/3-oxoadipyl-CoA thiolase: paaJ (SMDB11_2355); 2-(1,2-epoxy-1,2-dihydrophenyl)acetyl-CoA isomerase: paaG.
Step 7: 5-Carboxy-2-pentenoyl-CoA => (3S)-3-Hydroxyadipyl-CoA. 5-Carboxy-2-pentenoyl-CoA + H2O <=> (3S)-3-Hydroxyadipyl-CoA (R06942, EC 4.2.1.17). Catalysed by enoyl-CoA hydratase: paaF (SMDB11_2351).
Step 8: (3S)-3-Hydroxyadipyl-CoA => 3-Oxoadipyl-CoA. (3S)-3-Hydroxyadipyl-CoA + NAD+ <=> 3-Oxoadipyl-CoA + NADH + H+ (R06941, EC 1.1.1.157). Catalysed by 3-hydroxybutyryl-CoA dehydrogenase: SMDB11_1080, paaH (SMDB11_2353), SMDB11_4665.
Step 9: 3-Oxoadipyl-CoA => Succinyl-CoA. Succinyl-CoA + Acetyl-CoA <=> CoA + 3-Oxoadipyl-CoA (R00829, EC 2.3.1.174). Catalysed by 3-oxo-5,6-didehydrosuberyl-CoA/3-oxoadipyl-CoA thiolase: paaJ.

[Further reactions]
  trans-Cinnamate => cis-3-(3-Carboxyethenyl)-3,5-cyclohexadiene-1,2-diol. trans-Cinnamate + Oxygen + NADH + H+ <=> cis-3-(3-Carboxyethenyl)-3,5-cyclohexadiene-1,2-diol + NAD+ (R06783, EC 1.14.12.19). Catalysed by 3-phenylpropionate/trans-cinnamate dioxygenase ferredoxin reductase component: SMDB11_3370.
  Phenylpropanoate => cis-3-(Carboxy-ethyl)-3,5-cyclo-hexadiene-1,2-diol. Phenylpropanoate + Oxygen + NADH + H+ <=> cis-3-(Carboxy-ethyl)-3,5-cyclo-hexadiene-1,2-diol + NAD+ (R06782, EC 1.14.12.19). Catalysed by 3-phenylpropionate/trans-cinnamate dioxygenase ferredoxin reductase component: SMDB11_3370.
  Phenylacetyl-CoA => Phenylacetic acid. Phenylacetyl-CoA + H2O <=> Phenylacetic acid + CoA (R09840, EC 3.1.2.-). Catalysed by acyl-CoA thioesterase: paaI (SMDB11_2354).
  Phenyllactate <=> Phenylpyruvate. Phenyllactate + NAD+ <=> Phenylpyruvate + NADH + H+ (R01370, EC 1.1.1.237). Catalysed by hydroxycarboxylate dehydrogenase B: SMDB11_1291.
  Phenylpyruvate <=> L-Phenylalanine. L-Phenylalanine + 2-Oxoglutarate <=> Phenylpyruvate + L-Glutamate (R00694, EC 2.6.1.1, 2.6.1.57, 2.6.1.9). Catalysed by aspartate aminotransferase: aspC (SMDB11_1013); histidinol-phosphate aminotransferase: hisC (SMDB11_0885); aromatic-amino-acid transaminase: SMDB11_2360, tyrB (SMDB11_3699).
  D-Phenylalanine => Phenylpyruvate. D-Phenylalanine + H2O + Quinone <=> Phenylpyruvate + Ammonia + Hydroquinone (R01374, EC 1.4.5.1). Catalysed by D-amino-acid dehydrogenase: dadA (SMDB11_2010).
  Phenylacetaldehyde <=> Phenylacetic acid. Phenylacetaldehyde + NAD+ + H2O <=> Phenylacetic acid + NADH + H+ (R02536, EC 1.2.1.39). Catalysed by phenylacetaldehyde dehydrogenase: feaB (SMDB11_0242).
  L-Phenylalanine => N-Acetyl-L-phenylalanine. Acetyl-CoA + L-Phenylalanine <=> CoA + N-Acetyl-L-phenylalanine (R00693, EC 2.3.1.53). Catalysed by L-phenylalanine/L-methionine N-acetyltransferase: SMDB11_3898.
  L-Phenylalanine => 2-Phenylacetamide. L-Phenylalanine + Oxygen <=> 2-Phenylacetamide + CO2 (R00698, EC 1.11.1.21). Catalysed by catalase-peroxidase: katG (SMDB11_2483).
  Phenyllactate <=> Phenylpyruvate. Phenyllactate + NADP+ <=> Phenylpyruvate + NADPH + H+ (R01371, EC 1.1.1.237). Catalysed by hydroxycarboxylate dehydrogenase B: SMDB11_1291.

[Compounds on the reference map, across all species]
Pyruvate; Acetyl-CoA; Succinate; L-Phenylalanine; L-Tyrosine; Acetaldehyde; Succinyl-CoA; Fumarate; Phenylpyruvate; trans-Cinnamate; Benzoyl-CoA; Phenylacetyl-CoA; 2-Hydroxy-2,4-pentadienoate; Phenylacetaldehyde; 4-Hydroxyphenylacetate; 3-(2-Hydroxyphenyl)propanoate; trans-2-Hydroxycinnamate; alpha-Oxo-benzeneacetic acid; 3-Oxoadipyl-CoA; D-Phenylalanine; 2-Phenylacetamide; 2-Hydroxy-3-phenylpropenoate; N-Acetyl-L-phenylalanine; 4-Hydroxy-2-oxopentanoate; 3-(2,3-Dihydroxyphenyl)propanoate; Phenylacetylglutamine; 2-Hydroxy-6-oxonona-2,4-diene-1,9-dioate; Phenethylamine; 3-Hydroxyphenylacetate; Phenylacetylglycine; Phenyllactate; Phenylpropanoate; 2-Hydroxyphenylacetate; Phenylethyl alcohol; 2,6-Dihydroxyphenylacetate; Phenylacetic acid; 3-(3-Hydroxyphenyl)propanoic acid; cis-3-(Carboxy-ethyl)-3,5-cyclo-hexadiene-1,2-diol; trans-3-Hydroxycinnamate; cis-3-(3-Carboxyethenyl)-3,5-cyclohexadiene-1,2-diol; trans-2,3-Dihydroxycinnamate; 2-Hydroxy-6-ketononatrienedioate; 5-Carboxy-2-pentenoyl-CoA; (3S)-3-Hydroxyadipyl-CoA; Phenylglyoxylyl-CoA; 3-Oxo-5,6-dehydrosuberyl-CoA; 3-Oxo-5,6-dehydrosuberyl-CoA semialdehyde; 2-Oxepin-2(3H)-ylideneacetyl-CoA; 2-(1,2-Epoxy-1,2-dihydrophenyl)acetyl-CoA

[Modules complete in this genome]
  Phenylacetate degradation, phenylaxetate => acetyl-CoA/succinyl-CoA (M00878)

[Related pathways]
  Glycolysis / Gluconeogenesis; Citrate cycle (TCA cycle); Tyrosine metabolism; Benzoate degradation; Phenylalanine, tyrosine and tryptophan biosynthesis; Styrene degradation
